UDP-N-acetylmuramoyl-pentapeptide biosynthesis I (meso-diaminopimelate containing) in an organism or community that the file does not name
Subsystem of bin_148 (David-Lee86/min-com-choc), a genome-scale metabolic model of an organism or community that the file does not name. It holds 8 reactions and 12 genes.

1. L-Glutamate racemase (GLUTRACE-RXN)
   L-glutamate => D-glutamate  (cytosol)
   Genes: bin_148_contig5_229644_230585_+

2. UDP-N-acetylmuramoyl-L-alanine:D-glutamate ligase(ADP-forming) (UDP-NACMURALA-GLU-LIG-RXN)
   UDP-N-acetyl-α-D-muramoyl-L-alanine + D-glutamate + ATP => UDP-N-acetyl-α-D-muramoyl-L-alanyl-D-glutamate + phosphate + ADP + H+  (cytosol)
   Genes: bin_148_contig15_163649_164767_-

3. UDP-N-acetylmuramoyl-L-alanyl-D-glutamate:meso-2,6- (UDP-NACMURALGLDAPLIG-RXN)
   UDP-N-acetyl-α-D-muramoyl-L-alanyl-D-glutamate + meso-diaminopimelate + ATP => H+ + UDP-N-acetyl-α-D-muramoyl-L-alanyl-γ-D-glutamyl-meso-2,6-diaminopimelate + phosphate + ADP  (cytosol)
   Genes: bin_148_contig15_167553_168863_-

4. UDP-N-acetylmuramoyl-L-alanyl-D-glutamyl-meso-2,6-diaminopimelate ligase (UDP-NACMURALGLDAPAALIG-RXN)
   UDP-N-acetyl-α-D-muramoyl-L-alanyl-γ-D-glutamyl-meso-2,6-diaminopimelate + D-alanyl-D-alanine + ATP => H+ + UDP-N-acetyl-α-D-muramoyl-L-alanyl-γ-D-glutamyl-meso-2,6-diaminopimeloyl-D-alanyl-D-alanine + phosphate + ADP  (cytosol)
   Genes: (bin_148_contig15_166166_166729_-) or (bin_148_contig15_166813_167556_-)

5. Phosphoenolpyruvate:UDP-N-acetyl-D-glucosamine (UDPNACETYLGLUCOSAMENOLPYRTRANS-RXN)
   UDP-N-acetyl-α-D-glucosamine + phosphoenolpyruvate => UDP-N-acetyl-α-D-glucosamine-enolpyruvate + phosphate  (cytosol)
   Genes: (bin_148_contig2_47845_48039_+) or (bin_148_contig2_48223_49107_+)

6. UDP-N-acetylmuramate:NADP+ oxidoreductase (UDPNACETYLMURAMATEDEHYDROG-RXN)
   H+ + NADPH + UDP-N-acetyl-α-D-glucosamine-enolpyruvate => NADP+ + UDP-N-acetyl-α-D-muramate  (cytosol)
   Genes: (bin_148_contig15_159310_159912_-) or (bin_148_contig15_158977_159153_-)

7. UDP-N-acetylmuramate:L-alanine ligase (ADP-forming) (UDP-NACMUR-ALA-LIG-RXN)
   L-alanine + UDP-N-acetyl-α-D-muramate + ATP => H+ + UDP-N-acetyl-α-D-muramoyl-L-alanine + phosphate + ADP  (cytosol)
   Genes: (bin_148_contig15_160340_161281_-) or (bin_148_contig15_159909_160301_-)

8. D-AlanineD-Alanine ligase (ADP-forming) (DALADALALIG-RXN)
   2 D-alanine + ATP => H+ + D-alanyl-D-alanine + phosphate + ADP  (cytosol)
   Genes: bin_148_contig15_158043_158879_-

Genes: bin_148_contig5_229644_230585_+, bin_148_contig15_167553_168863_-, bin_148_contig15_166166_166729_-, bin_148_contig15_166813_167556_-, bin_148_contig2_47845_48039_+, bin_148_contig2_48223_49107_+, bin_148_contig15_163649_164767_-, bin_148_contig15_160340_161281_-, bin_148_contig15_159909_160301_-, bin_148_contig15_159310_159912_-, bin_148_contig15_158977_159153_-, bin_148_contig15_158043_158879_-